Pathway: Metabolic pathways - Porticoccus sp. Uisw_050_02
KEGG pathway port01100
Organism: Porticoccus sp. Uisw_050_02 (Prokaryotes > Bacteria > other Gammaproteobacteria > Porticoccus)
The steps and any description are KEGG's general ones. This genome's genes are matched to them by orthology.
Only part of this genome's gene assignments is listed here.
Class: Pathway map

[Isoleucine biosynthesis, threonine => 2-oxobutanoate => isoleucine (module M00570, complete in this genome)]
1) L-Threonine <=> 2-Oxobutanoate. L-Threonine <=> 2-Oxobutanoate + Ammonia (R00996, EC 4.3.1.19). Catalysed by threonine dehydratase: ilvA (ABXT41_06490).
2) 2-Oxobutanoate <=> (S)-2-Aceto-2-hydroxybutanoate. Reaction R08648.
3) (S)-2-Aceto-2-hydroxybutanoate <=> (R)-3-Hydroxy-3-methyl-2-oxopentanoate (R05069, EC 1.1.1.86). Catalysed by ketol-acid reductoisomerase: ilvC (ABXT41_05320).
4) (R)-3-Hydroxy-3-methyl-2-oxopentanoate => (R)-2,3-Dihydroxy-3-methylpentanoate. (R)-2,3-Dihydroxy-3-methylpentanoate + NADP+ <=> (R)-3-Hydroxy-3-methyl-2-oxopentanoate + NADPH + H+ (R05068, EC 1.1.1.86). Catalysed by ketol-acid reductoisomerase: ilvC.
5) (R)-2,3-Dihydroxy-3-methylpentanoate <=> (S)-3-Methyl-2-oxopentanoic acid. Reaction R05070.
6) (S)-3-Methyl-2-oxopentanoic acid <=> L-Isoleucine. Reaction R02199.

[Further reactions]
* Succinate <=> Succinyl-CoA. ATP + Succinate + CoA <=> ADP + Orthophosphate + Succinyl-CoA (R00405, EC 6.2.1.5). Catalysed by succinyl-CoA synthetase alpha subunit: sucD (ABXT41_03850); succinyl-CoA synthetase beta subunit: sucC (ABXT41_03855).
* D-Glyceraldehyde 3-phosphate + Glycerone phosphate <=> D-Fructose 1,6-bisphosphate. D-Fructose 1,6-bisphosphate <=> Glycerone phosphate + D-Glyceraldehyde 3-phosphate (R01068, EC 4.1.2.13). Catalysed by fructose-bisphosphate aldolase, class II: fba (ABXT41_06515).
* D-Erythrose 4-phosphate + Glycerone phosphate <=> Sedoheptulose 1,7-bisphosphate. Sedoheptulose 1,7-bisphosphate <=> Glycerone phosphate + D-Erythrose 4-phosphate (R01829, EC 4.1.2.13). Catalysed by fructose-bisphosphate aldolase, class II: fba.
* L-Methionine <=> S-Adenosyl-L-methionine. Orthophosphate + Diphosphate + S-Adenosyl-L-methionine <=> ATP + L-Methionine + H2O (R00177, EC 2.5.1.6). Catalysed by S-adenosylmethionine synthetase: metK (ABXT41_06540).
* 5'-Phosphoribosyl-N-formylglycinamide <=> 2-(Formamido)-N1-(5'-phosphoribosyl)acetamidine. ATP + 5'-Phosphoribosyl-N-formylglycinamide + L-Glutamine + H2O <=> ADP + Orthophosphate + 2-(Formamido)-N1-(5'-phosphoribosyl)acetamidine + L-Glutamate (R04463, EC 6.3.5.3). Catalysed by phosphoribosylformylglycinamidine synthase: purL (ABXT41_03445).
* 2-(Formamido)-N1-(5'-phosphoribosyl)acetamidine <=> Aminoimidazole ribotide. ATP + 2-(Formamido)-N1-(5'-phosphoribosyl)acetamidine <=> ADP + Orthophosphate + Aminoimidazole ribotide (R04208, EC 6.3.3.1). Catalysed by phosphoribosylformylglycinamidine cyclo-ligase: purM (ABXT41_01885).
* (S)-2-Acetolactate <=> 3-Hydroxy-3-methyl-2-oxobutanoic acid (R05071, EC 1.1.1.86). Catalysed by ketol-acid reductoisomerase: ilvC.
* 3-Hydroxy-3-methyl-2-oxobutanoic acid => (R)-2,3-Dihydroxy-3-methylbutanoate. (R)-2,3-Dihydroxy-3-methylbutanoate + NADP+ <=> 3-Hydroxy-3-methyl-2-oxobutanoic acid + NADPH + H+ (R04440, EC 1.1.1.86). Catalysed by ketol-acid reductoisomerase: ilvC.
* (S)-2-Acetolactate => (R)-2,3-Dihydroxy-3-methylbutanoate. (R)-2,3-Dihydroxy-3-methylbutanoate + NADP+ <=> (S)-2-Acetolactate + NADPH + H+ (R04439, EC 1.1.1.86). Catalysed by ketol-acid reductoisomerase: ilvC.
* Phosphoenolpyruvate <=> Pyruvate. ATP + Pyruvate <=> ADP + Phosphoenolpyruvate (R00200, EC 2.7.1.40). Catalysed by pyruvate kinase: pyk (ABXT41_06485).
* 3-(Imidazol-4-yl)-2-oxopropyl phosphate <=> L-Histidinol phosphate. L-Histidinol phosphate + 2-Oxoglutarate <=> 3-(Imidazol-4-yl)-2-oxopropyl phosphate + L-Glutamate (R03243, EC 2.6.1.9). Catalysed by histidinol-phosphate aminotransferase: hisC (ABXT41_00720).
* L-Glutamyl-tRNA(Glu) <=> (S)-4-Amino-5-oxopentanoate. L-Glutamyl-tRNA(Glu) + NADPH + H+ <=> (S)-4-Amino-5-oxopentanoate + tRNA(Glu) + NADP+ (R04109, EC 1.2.1.70). Catalysed by glutamyl-tRNA reductase: hemA (ABXT41_05965).
* Glycine <=> Ammonia. Glycine + Tetrahydrofolate + NAD+ <=> 5,10-Methylenetetrahydrofolate + Ammonia + CO2 + NADH + H+ (R01221, EC 1.4.1.27). Catalysed by glycine cleavage system T protein (aminomethyltransferase): gcvT (ABXT41_01415).
* GTP <=> 2,5-Diamino-6-(5-phospho-D-ribosylamino)pyrimidin-4(3H)-one. GTP + 4 H2O <=> Formate + 2,5-Diamino-6-(5-phospho-D-ribosylamino)pyrimidin-4(3H)-one + 2 Orthophosphate (R00425, EC 3.5.4.25). Catalysed by 3,4-dihydroxy 2-butanone 4-phosphate synthase / GTP cyclohydrolase II: ribBA (ABXT41_00555).
* D-Ribulose 5-phosphate <=> L-3,4-Dihydroxybutan-2-one 4-phosphate. D-Ribulose 5-phosphate <=> L-3,4-Dihydroxybutan-2-one 4-phosphate + Formate (R07281, EC 4.1.99.12). Catalysed by 3,4-dihydroxy 2-butanone 4-phosphate synthase / GTP cyclohydrolase II: ribBA.
* (2S,4S)-4-Hydroxy-2,3,4,5-tetrahydrodipicolinate <=> 2,3,4,5-Tetrahydrodipicolinate. 2,3,4,5-Tetrahydrodipicolinate + NAD+ + H2O <=> (2S,4S)-4-Hydroxy-2,3,4,5-tetrahydrodipicolinate + NADH + H+ (R04198, EC 1.17.1.8). Catalysed by 4-hydroxy-tetrahydrodipicolinate reductase: dapB (ABXT41_01165).
* (2S,4S)-4-Hydroxy-2,3,4,5-tetrahydrodipicolinate <=> 2,3,4,5-Tetrahydrodipicolinate. 2,3,4,5-Tetrahydrodipicolinate + NADP+ + H2O <=> (2S,4S)-4-Hydroxy-2,3,4,5-tetrahydrodipicolinate + NADPH + H+ (R04199, EC 1.17.1.8). Catalysed by 4-hydroxy-tetrahydrodipicolinate reductase: dapB.
* 2,3,4,5-Tetrahydrodipicolinate <=> N-Succinyl-2-L-amino-6-oxoheptanedioate. Succinyl-CoA + 2,3,4,5-Tetrahydrodipicolinate + H2O <=> CoA + N-Succinyl-2-L-amino-6-oxoheptanedioate (R04365, EC 2.3.1.117). Catalysed by 2,3,4,5-tetrahydropyridine-2,6-dicarboxylate N-succinyltransferase: dapD (ABXT41_04790).
* 2-C-Methyl-D-erythritol 2,4-cyclodiphosphate <=> 1-Hydroxy-2-methyl-2-butenyl 4-diphosphate. 2-C-Methyl-D-erythritol 2,4-cyclodiphosphate + 2 Reduced ferredoxin <=> 1-Hydroxy-2-methyl-2-butenyl 4-diphosphate + H2O + 2 Oxidized ferredoxin (R08689, EC 1.17.7.1). Catalysed by (E)-4-hydroxy-3-methylbut-2-enyl-diphosphate synthase: ispG (ABXT41_04560).
* 2-C-Methyl-D-erythritol 2,4-cyclodiphosphate <=> 1-Hydroxy-2-methyl-2-butenyl 4-diphosphate. 1-Hydroxy-2-methyl-2-butenyl 4-diphosphate + H2O + Oxidized flavodoxin <=> 2-C-Methyl-D-erythritol 2,4-cyclodiphosphate + Reduced flavodoxin (R10859, EC 1.17.7.3). Catalysed by (E)-4-hydroxy-3-methylbut-2-enyl-diphosphate synthase: ispG.
* L-Citrulline + L-Aspartate <=> N-(L-Arginino)succinate. ATP + L-Citrulline + L-Aspartate <=> AMP + Diphosphate + N-(L-Arginino)succinate (R01954, EC 6.3.4.5). Catalysed by argininosuccinate synthase: ABXT41_04855.
* Anthraniloyl-CoA <=> 2-Methylquinolin-4-ol. Anthraniloyl-CoA + 2 Malonyl-CoA <=> 2-Methylquinolin-4-ol + 3 CO2 + 3 CoA (R12049, EC 2.3.1.-). Catalysed by acyl carrier protein: acpP (ABXT41_03235).
* 7-Carboxy-7-carbaguanine <=> 7-Cyano-7-carbaguanine. 2 ATP + Ammonia + 7-Carboxy-7-carbaguanine <=> 2 AMP + 2 Diphosphate + 7-Cyano-7-carbaguanine (R09978, EC 6.3.4.20). Catalysed by 7-cyano-7-deazaguanine synthase: queC (ABXT41_02410).
* 2-Dehydro-3-deoxy-D-arabino-heptonate 7-phosphate <=> 3-Dehydroquinate. 2-Dehydro-3-deoxy-D-arabino-heptonate 7-phosphate <=> 3-Dehydroquinate + Orthophosphate (R03083, EC 4.2.3.4). Catalysed by 3-dehydroquinate synthase: aroB (ABXT41_05680).
* Acetate <=> Acetyl-CoA. ATP + Acetate + CoA <=> AMP + Diphosphate + Acetyl-CoA (R00235, EC 6.2.1.1). Catalysed by acetyl-CoA synthetase: acs (ABXT41_05190).
* O-Phospho-4-hydroxy-L-threonine <=> 2-Amino-3-oxo-4-phosphonooxybutyrate. O-Phospho-4-hydroxy-L-threonine + NAD+ <=> 2-Amino-3-oxo-4-phosphonooxybutyrate + NADH + H+ (R05681, EC 1.1.1.262). Catalysed by 4-hydroxythreonine-4-phosphate dehydrogenase: pdxA (ABXT41_06090).
* 2-Amino-3-oxo-4-phosphonooxybutyrate <=> 3-Amino-2-oxopropyl phosphate. 2-Amino-3-oxo-4-phosphonooxybutyrate <=> 3-Amino-2-oxopropyl phosphate + CO2 (R07406, EC 1.1.1.262). Catalysed by 4-hydroxythreonine-4-phosphate dehydrogenase: pdxA.
* dTMP <=> dTDP. ATP + dTMP <=> ADP + dTDP (R02094, EC 2.7.4.9). Catalysed by dTMP kinase: tmk (ABXT41_03250).
* alpha-D-Glucosamine 1-phosphate <=> N-Acetyl-alpha-D-glucosamine 1-phosphate. Acetyl-CoA + alpha-D-Glucosamine 1-phosphate <=> CoA + N-Acetyl-alpha-D-glucosamine 1-phosphate (R05332, EC 2.3.1.157). Catalysed by bifunctional UDP-N-acetylglucosamine pyrophosphorylase / glucosamine-1-phosphate N-acetyltransferase: glmU (ABXT41_06935).
* N-Acetyl-alpha-D-glucosamine 1-phosphate <=> UDP-N-acetyl-alpha-D-glucosamine. UTP + N-Acetyl-alpha-D-glucosamine 1-phosphate <=> Diphosphate + UDP-N-acetyl-alpha-D-glucosamine (R00416, EC 2.7.7.23). Catalysed by bifunctional UDP-N-acetylglucosamine pyrophosphorylase / glucosamine-1-phosphate N-acetyltransferase: glmU.
* L-Tyrosine <=> 3-(4-Hydroxyphenyl)pyruvate. L-Tyrosine + 2-Oxoglutarate <=> 3-(4-Hydroxyphenyl)pyruvate + L-Glutamate (R00734, EC 2.6.1.9). Catalysed by histidinol-phosphate aminotransferase: hisC.
* L-Serine <=> Pyruvate. L-Serine <=> Pyruvate + Ammonia (R00220, EC 4.3.1.19). Catalysed by threonine dehydratase: ilvA.
* Xanthosine 5'-phosphate <=> GMP. ATP + Xanthosine 5'-phosphate + Ammonia <=> AMP + Diphosphate + GMP (R01230, EC 6.3.5.2). Catalysed by GMP synthase (glutamine-hydrolysing): guaA (ABXT41_03415).
* Xanthosine 5'-phosphate <=> GMP. ATP + Xanthosine 5'-phosphate + L-Glutamine + H2O <=> AMP + Diphosphate + GMP + L-Glutamate (R01231, EC 6.3.5.2). Catalysed by GMP synthase (glutamine-hydrolysing): guaA.
* [Protein]-S8-aminomethyldihydrolipoyllysine + Tetrahydrofolate <=> Dihydrolipoylprotein + 5,10-Methylenetetrahydrofolate + Ammonia (R04125, EC 2.1.2.10). Catalysed by glycine cleavage system T protein (aminomethyltransferase): gcvT.
* Phenylpyruvate <=> L-Phenylalanine. L-Phenylalanine + 2-Oxoglutarate <=> Phenylpyruvate + L-Glutamate (R00694, EC 2.6.1.9). Catalysed by histidinol-phosphate aminotransferase: hisC.
* Ubiquinone + NADH + H+ => Ubiquinol + NAD+. Ubiquinone + NADH + H+ + 4 H+ <=> Ubiquinol + NAD+ + 4 H+ (R11945, EC 7.1.1.2). Catalysed by NADH-quinone oxidoreductase subunit A: ndhC (ABXT41_04070); NADH-quinone oxidoreductase subunit H: nuoH (ABXT41_04040); NADH-quinone oxidoreductase subunit J: nuoJ (ABXT41_04030); NADH-quinone oxidoreductase subunit M: nuoM (ABXT41_04015).
* Acetate <=> Acetyl adenylate. ATP + Acetate <=> Diphosphate + Acetyl adenylate (R00316, EC 6.2.1.1). Catalysed by acetyl-CoA synthetase: acs.
* Acetyl adenylate <=> Acetyl-CoA. Acetyl adenylate + CoA <=> AMP + Acetyl-CoA (R00236, EC 6.2.1.1). Catalysed by acetyl-CoA synthetase: acs.
* Phosphoenolpyruvate <=> Pyruvate. Nucleoside triphosphate + Pyruvate <=> NDP + Phosphoenolpyruvate (R02320, EC 2.7.1.40). Catalysed by pyruvate kinase: pyk.
* Itaconate <=> Itaconyl-CoA. ATP + Itaconate + CoA <=> ADP + Orthophosphate + Itaconyl-CoA (R02404, EC 6.2.1.5). Catalysed by succinyl-CoA synthetase alpha subunit: sucD; succinyl-CoA synthetase beta subunit: sucC.
* GDP <=> GTP. GTP + Pyruvate <=> GDP + Phosphoenolpyruvate (R00430, EC 2.7.1.40). Catalysed by pyruvate kinase: pyk.
* Tetrahydrofolate <=> 10-Formyltetrahydrofolate. 10-Formyltetrahydrofolate + H2O <=> Formate + Tetrahydrofolate (R00944, EC 3.5.1.10). Catalysed by formyltetrahydrofolate deformylase: purU (ABXT41_06710).
* dATP <=> dADP. dATP + Pyruvate <=> dADP + Phosphoenolpyruvate (R01138, EC 2.7.1.40). Catalysed by pyruvate kinase: pyk.
* D-Fructose 1-phosphate <=> Glycerone phosphate. D-Fructose 1-phosphate <=> Glycerone phosphate + D-Glyceraldehyde (R02568, EC 4.1.2.13). Catalysed by fructose-bisphosphate aldolase, class II: fba.
* dCTP <=> dUTP. dCTP + H2O <=> dUTP + Ammonia (R02325, EC 3.5.4.13). Catalysed by dCTP deaminase: dcd (ABXT41_01870).
* dUDP <=> dUMP. ATP + dUMP <=> ADP + dUDP (R02098, EC 2.7.4.9). Catalysed by dTMP kinase: tmk.
* dGDP <=> dGTP. dGTP + Pyruvate <=> dGDP + Phosphoenolpyruvate (R01858, EC 2.7.1.40). Catalysed by pyruvate kinase: pyk.
* Propanoate <=> Propanoyl-CoA. ATP + Propanoate + CoA <=> AMP + Diphosphate + Propanoyl-CoA (R00925, EC 6.2.1.1). Catalysed by acetyl-CoA synthetase: acs.
* Glutathione disulfide <=> Glutathione. 2 Glutathione + NADP+ <=> Glutathione disulfide + NADPH + H+ (R00115, EC 1.8.1.7). Catalysed by glutathione reductase (NADPH): gorA (ABXT41_03620).

[Other genes on the map]
* atpA (ABXT41_06955): F-type H+/Na+-transporting ATPase subunit alpha [K02111; EC 7.1.2.2, 7.2.2.1]
* atpD (ABXT41_06945): F-type H+/Na+-transporting ATPase subunit beta [K02112; EC 7.1.2.2, 7.2.2.1]

[Modules complete in this genome]
* Isoleucine biosynthesis, threonine => 2-oxobutanoate => isoleucine (M00570)
* F-type ATPase, prokaryotes and chloroplasts (M00157)
